scoGEM_before_transporter_addition (Sco-GEM): Aromatic Compounds Degradation, B Ketoadipate pathway
Organism: Streptomyces coelicolor A3(2)
8 reactions and 11 genes.
The model file names no subsystems; reactions are grouped by the subsystem or pathway that their identifiers have in BiGG, VMH, KEGG or MetaCyc, so a group may be only a fragment of its pathway.

- 4-coumarate + ATP + CoA → AMP + 4-coumaroyl-CoA + Diphosphate in the cytoplasm. 4-coumarate coenzyme A ligase;4-coumarate:CoA ligase;4-coumaroyl-CoA synthetase;4-coumarate-CoA ligase;4-coumarate--CoA ligase (EC 6.2.1.12), encoded by SCO4383.
- 4-hydroxybenzoate + H+ + NADPH + O2 → 3,4-Dihydroxybenzoate + H2O + NADP+ in the cytoplasm. p-hydroxybenzoate hydroxylase;4-hydroxybenzoate hydroxylase (EC 1.14.13.2), encoded by SCO3084 or SCO1308.
- 3,4-Dihydroxybenzoate + O2 → cis,cis-Butadiene-1,2,4-tricarboxylate + 2 H+ in the cytoplasm. protocatechuate 3,4-dioxygenase (EC 1.13.11.3), encoded by SCO6699 and SCO6700.
- trans-caffeate + ATP + CoA → AMP + trans-caffeoyl-CoA + Diphosphate in the cytoplasm. trans-caffeate:CoA ligase;caffeate coenzyme A ligase;caffeate-CoA ligase;trans-caffeate coenzyme A ligase;caffeoyl-CoA synthetase;trans-caffeate--CoA ligase (EC 6.2.1.12), encoded by SCO4383.
- 5-Oxo-4,5-dihydrofuran-2-acetate + H2O ⇌ 3-Oxoadipate + H+ in the cytoplasm. 3-oxoadipate enol-lactone hydrolase (EC 3.1.1.24), encoded by SCO6339 or SCO6697.
- 3-Oxoadipate + Succinyl-CoA ⇌ 3-Oxoadipyl-CoA + Succinate in the cytoplasm. 3-oxoadipate CoA-transferase (EC 2.8.3.6), encoded by SCO6702 and SCO6703.
- H2O + NAD+ + vanillin → 2 H+ + NADH + Vanillate in the cytoplasm. vanillin dehydrogenase (EC 1.2.1.67), encoded by SCO6441.
- H+ + NADH + O2 + Vanillate → 3,4-Dihydroxybenzoate + Formaldehyde + H2O + NAD+ in the cytoplasm. vanillate:oxygen oxidoreductase (demethylating) (EC 1.14.13.82), encoded by SCO6680.

Genes: SCO6702, SCO6703, SCO4383, SCO3084, SCO1308, SCO6339, SCO6697, SCO6699, SCO6700, SCO6441, SCO6680